Reactions with no subsystem in Clostridium acetobutylicum ATCC 824 (part 2 of 3)
Subsystem of Generated from BioCyc Pathway/Genome Database (ErlonMendes/Engenharia-Quimica-MATLAB), a genome-scale metabolic model of Clostridium acetobutylicum ATCC 824. It holds 451 reactions and 278 genes.

147. (3S)-3-hydroxyacyl-CoA hydro-lyase (LONG-CHAIN-ENOYL-COA-HYDRATASE-RXN), EC 4.2.1.74
   a long-chain (3S)-3-hydroxyacyl-CoA <-> a long-chain trans-2,3-dehydroacyl-CoA + H2O  (CCO-CYTOSOL)
   Genes: (CA_C2009) or (CA_C2016) or (CA_C2012)

148. RXN-10698, EC 1.1.1.35
   OPC8-3-hydroxyacyl-CoA + NAD+ <-> OPC8-3-ketoacyl-CoA + NADH + H+  (CCO-CYTOSOL)
   Genes: CA_C2009

149. RXN-10702, EC 1.1.1.35
   OPC6-3-hydroxyacyl-CoA + NAD+ <-> OPC6-3-ketoacyl-CoA + NADH + H+  (CCO-CYTOSOL)
   Genes: CA_C2009

150. RXN-10703, EC 1.1.1.35
   OPC4-3-hydroxyacyl-CoA + NAD+ <-> OPC4-3-ketoacyl-CoA + NADH + H+  (CCO-CYTOSOL)
   Genes: CA_C2009

151. RXN-11245, EC 1.1.1.35
   3-(4-hydroxyphenyl)-3-hydroxy-propanoyl-CoA + NAD+ <-> 4-hydroxybenzoyl-acetyl-CoA + NADH + H+  (CCO-CYTOSOL)
   Genes: CA_C2009

152. RXN66-485-CPD-650/NAD//ACETOACETYL-COA/NADH/PROTON.41., EC 1.1.1.-
   (R)-3-hydroxybutanoyl-CoA + NAD+ <-> acetoacetyl-CoA + NADH + H+  (CCO-CYTOSOL)
   Genes: CA_C2009

153. 3-HYDROXYBUTYRYL-COA-DEHYDROGENASE-RXN (_3-HYDROXYBUTYRYL-COA-DEHYDROGENASE-RXN), EC 1.1.1.157
   acetoacetyl-CoA + NADPH + H+ -> (S)-3-hydroxybutanoyl-CoA + NADP+  (CCO-CYTOSOL)
   Genes: CA_C2708

154. ACYL-COA-HYDROLASE-RXN-ACETOACETYL-COA/WATER//2-OXOBUTANOATE/CO-A/PROTON.50., EC 3.1.2.20
   acetoacetyl-CoA + H2O -> 2-oxobutanoate + CoA + H+  (CCO-CYTOSOL)
   Genes: (CA_C2619) or (CA_C3024) or (CA_C3407)

155. PYRUVATE-DECARBOXYLASE-RXN-2-OXOBUTANOATE/PROTON//CPD-665/CARBON-DIOXIDE.46., EC 4.1.1.1
   2-oxobutanoate + H+ <-> propanal + CO2  (CCO-CYTOSOL)
   Genes: CA_P0025

156. Propane-1,3-diol:NAD+ 1-oxidoreductase (RXN-13198), EC 1.1.1.1
   n-propanol + NAD+ <-> propanal + NADH + H+  (CCO-CYTOSOL)
   Genes: (CA_C3375) or (CA_P0162) or (CA_P0059) or (CA_P0035)

157. RXN-14798, EC 1.1.1.-
   3-hydroxy- 5-cis, 7-trans-tetradecadienoyl-CoA + NAD+ <-> 5-cis, 7-trans-3-oxo-tetradecadienoyl-CoA + NADH + H+  (CCO-CYTOSOL)
   Genes: CA_C2009

158. RXN-14802, EC 1.1.1.-
   3-hydroxy-5-trans-dodecenoyl-CoA + NAD+ <-> 5-trans-3-oxo-dodecenoyl-CoA + NADH + H+  (CCO-CYTOSOL)
   Genes: CA_C2009

159. (S)-Hydroxyhexanoyl-CoA:NAD+ oxidoreductase (RXN-12570), EC 1.1.1.35
   (S)-3-hydroxyhexanoyl-CoA + NAD+ <-> 3-oxohexanoyl-CoA + NADH + H+  (CCO-CYTOSOL)
   Genes: CA_C2009

160. 3-hydroxyacyl-CoA dehydrogenase (RXN-12705), EC 1.1.1.35
   24-hydroxy-3-oxocholest-4-en-26-oyl-CoA + NAD+ <-> 3,24-dioxocholest-4-en-26-oyl-CoA + NADH + H+  (CCO-CYTOSOL)
   Genes: CA_C2009

161. RXN-14393, EC 1.1.1.211
   3-hydroxy-5-cis-tetradecenoyl-CoA + NAD+ <-> 3-keto-5-cis-tetradecenoyl-CoA + NADH + H+  (CCO-CYTOSOL)
   Genes: CA_C2009

162. (S)-3-Hydroxyhexadecanoyl-CoA:NAD+ oxidoreductase (RXN-14271), EC 1.1.1.211
   (S)-3-hydroxyhexadecanoyl-CoA + NAD+ <-> 3-oxo-palmitoyl-CoA + NADH + H+  (CCO-CYTOSOL)
   Genes: CA_C2009

163. 7-methylguanine transfer ribonucleate methylase (TRNA-GUANINE-N7--METHYLTRANSFERASE-RXN), EC 2.1.1.33
   guanine46 in tRNA + S-adenosyl-L-methionine -> N7-methylguanine46 in tRNA + S-adenosyl-L-homocysteine  (CCO-CYTOSOL)
   Genes: CA_C2627

164. RXN0-6554, EC 1.3.5.2
   (S)-dihydroorotate [CCO-IN] + a menaquinone [CCO-CYTOSOL] -> orotate [CCO-IN] + a menaquinol [CCO-CYTOSOL]
   Genes: CA_C2651

165. dihydoorotic acid dehydrogenase (quinone8) (DIHYDROOROTATE-DEHYDROGENASE-RXN), EC 1.3.5.2
   an electron-transfer quinone [CCO-CYTOSOL] + (S)-dihydroorotate [CCO-IN] -> an electron-transfer quinol [CCO-CYTOSOL] + orotate [CCO-IN]
   Genes: CA_C2651

166. NADPH Quinone Reductase (Ubiquinone-8) (RXN0-271), EC 1.6.5.10
   NADPH + H+ + an electron-transfer quinone <-> NADP+ + an electron-transfer quinol  (CCO-CYTOSOL)
   Genes: (CA_C0018) or (CA_C3229)

167. (3R)-3-hydroxyacyl-CoA hydro-lyase (RXN-9545), EC 4.2.1.-
   (3R)-3-hydroxy-stearoyl-CoA <-> trans-octadec-2-enoyl-CoA + H2O  (CCO-CYTOSOL)
   Genes: (CA_C2016) or (CA_C2012)

168. rxn03878 (RXN-902)
   (E)-2-benzylidenesuccinyl-CoA + H2O <-> 2-carboxymethyl-3-hydroxyphenylpropanoyl-CoA  (CCO-CYTOSOL)
   Genes: (CA_C2012) or (CA_C2016)

169. RXN-10697, EC 4.2.1.17
   OPC8-3-hydroxyacyl-CoA <-> OPC8-trans-2-enoyl-CoA + H2O  (CCO-CYTOSOL)
   Genes: (CA_C2012) or (CA_C2016)

170. RXN-10704, EC 4.2.1.17
   OPC6-3-hydroxyacyl-CoA <-> OPC6-trans-2-enoyl-CoA + H2O  (CCO-CYTOSOL)
   Genes: (CA_C2012) or (CA_C2016)

171. RXN-10705, EC 4.2.1.17
   OPC4-3-hydroxyacyl-CoA <-> OPC4-trans-2-enoyl-CoA + H2O  (CCO-CYTOSOL)
   Genes: (CA_C2012) or (CA_C2016)

172. RXN-11244, EC 4.2.1.17
   3-(4-hydroxyphenyl)-3-hydroxy-propanoyl-CoA <-> 4-coumaryl-CoA + H2O  (CCO-CYTOSOL)
   Genes: (CA_C2012) or (CA_C2016)

173. 3-hydroxyisovaleryl-CoA hydratase (RXN-14266), EC 4.2.1.17
   3-hydroxyisovaleryl-CoA <-> (E)-2-methylcrotonoyl-CoA + H2O  (CCO-CYTOSOL)
   Genes: (CA_C2012) or (CA_C2016)

174. RXN-14276, EC 4.2.1.17
   trans-oct-2-enoyl-CoA + H2O <-> (S)-3-hydroxyoctanoyl-CoA  (CCO-CYTOSOL)
   Genes: (CA_C2012) or (CA_C2016)

175. RXN-14275, EC 1.1.1.35
   (S)-3-hydroxyoctanoyl-CoA + NAD+ <-> 3-oxooctanoyl-CoA + NADH + H+  (CCO-CYTOSOL)
   Genes: CA_C2009

176. RXN-7838, EC 4.2.1.17
   a (3R)-3-hydroxyacyl-CoA <-> a cis-2-enoyl-CoA + H2O  (CCO-CYTOSOL)
   Genes: (CA_C2012) or (CA_C2016)

177. RXN-14772, EC 4.2.1.119
   6-cis, 2-trans-tridecadienoyl-CoA + H2O <-> 3-hydroxy, 6-cis-tridecenoyl-CoA  (CCO-CYTOSOL)
   Genes: (CA_C2012) or (CA_C2016)

178. RXN-14773, EC 1.1.1.-
   3-hydroxy, 6-cis-tridecenoyl-CoA + NAD+ <-> 6-cis, 3-oxo-tridecenoyl-CoA + NADH + H+  (CCO-CYTOSOL)
   Genes: CA_C2009

179. RXN-14778, EC 4.2.1.119
   2-trans-undecenoyl-CoA + H2O <-> 3-hydroxy-undecanoyl-CoA  (CCO-CYTOSOL)
   Genes: (CA_C2012) or (CA_C2016)

180. RXN-14786, EC 4.2.1.119
   2-trans-6-trans-tridecadienoyl-CoA + H2O <-> 3-hydroxy, 6-trans-tridecenoyl-CoA  (CCO-CYTOSOL)
   Genes: (CA_C2012) or (CA_C2016)

181. RXN-14787, EC 1.1.1.-
   3-hydroxy, 6-trans-tridecenoyl-CoA + NAD+ <-> 6-trans-3-oxo-tridecenoyl-CoA + NADH + H+  (CCO-CYTOSOL)
   Genes: CA_C2009

182. RXN-14791, EC 4.2.1.119
   2-trans, 4-trans-undecadienoyl-CoA + H2O <-> 3-hydroxy, 4-trans-undecenoyl-CoA  (CCO-CYTOSOL)
   Genes: (CA_C2012) or (CA_C2016)

183. RXN-14792, EC 1.1.1.-
   3-hydroxy, 4-trans-undecenoyl-CoA + NAD+ <-> 4-trans-3-oxo-undecenoyl-CoA + NADH + H+  (CCO-CYTOSOL)
   Genes: CA_C2009

184. RXN-14794, EC 4.2.1.119
   2-trans-nonenoyl-CoA + H2O <-> 3-hydroxy-nonanoyl-CoA  (CCO-CYTOSOL)
   Genes: (CA_C2012) or (CA_C2016)

185. RXN-14267, EC 3.5.1.28
   N-acetylmuramoyl-L-alaninate + H2O <-> N-acetylmuramate + L-alanine  (CCO-CYTOSOL)
   Genes: CA_C2045

186. RXN-9787, EC 2.8.1.7
   a ThiI sulfur-carrier protein + L-cysteine <-> an S-sulfanyl-[ThiI sulfur-carrier protein] + L-alanine  (CCO-CYTOSOL)
   Genes: CA_C2234

187. TRANS-RXN-249, EC 3.6.3.14
   4 H+ [CCO-IN] + ATP [CCO-IN] + H2O [CCO-IN] <-> 5 H+ [CCO-OUT] + ADP [CCO-IN] + phosphate [CCO-IN]

188. RXN-12561, EC 2.3.1.9
   acetyl-CoA + propanoyl-CoA <-> beta-ketovaleryl-CoA + CoA  (CCO-CYTOSOL)
   Genes: (CA_P0078) or (CA_C2873)

189. ATP phosphohydrolase (protein-secreting) (ADENOSINETRIPHOSPHATASE-RXN), EC 3.6.1.15
   H2O + ATP -> H+ + phosphate + ADP  (CCO-CYTOSOL)
   Genes: (CA_C1491) or (CA_C2159)

190. 3'-aminoglycoside acetyltransferase (AMINOGLYCOSIDE-N3-ACETYLTRANSFERASE-RXN), EC 2.3.1.81
   a 2-deoxystreptamine antibiotic + acetyl-CoA <-> an N3'-acetyl-2-deoxystreptamine antibiotic + CoA  (CCO-CYTOSOL)
   Genes: CA_C2197

191. destabilase (CHEBDEAMID-RXN), EC 3.5.1.44
   a [protein]-L-glutamine + H2O <-> a [protein]-alpha-L-glutamate + ammonium  (CCO-CYTOSOL)
   Genes: CA_C2223

192. L-O-Phosphoserine phosphohydrolase (PSERPHOSPHA-RXN), EC 3.1.3.3
   L(or D)-O-phosphoserine + H2O + H+ -> serine + phosphate  (CCO-CYTOSOL)
   Genes: (CA_C0263) or (CA_C1625) or (CA_C2227)

193. RXN-12587, EC 2.8.1.7
   an S-sulfanyl-[L-cysteine desulfurase] + an unsulfurated <-> an [L-cysteine desulfurase] + a sulfurated  (CCO-CYTOSOL)
   Genes: CA_C2234

194. PSUI (TRNA-PSEUDOURIDINE-SYNTHASE-I-RXN), EC 5.4.99.12
   a uridine38-40 in tRNA <-> a pseudouridine38-40 in tRNA  (CCO-CYTOSOL)
   Genes: (CA_C1805) or (CA_C3099)

195. GTP phosphohydrolase (vesicle-releasing) (RXN0-5462), EC 3.6.5.1, 3.6.5.2, 3.6.5.3, 3.6.5.4, 3.6.5.5, 3.6.5.6
   GTP + H2O -> H+ + GDP + phosphate  (CCO-CYTOSOL)
   Genes: (CA_C1260) or (CA_C1651) or (CA_C1684) or (CA_C1752) or (CA_C2299) or (CA_C3136)

196. RXN-11338, EC 6.3.1.-
   undecaprenyl-diphospho-(N-acetylglucosamine)-N-acetylmuramoyl-L-alanyl-gamma-D-isoglutaminyl-N-(beta-D-asparatyl)-L-lysyl-D-alanyl-D-alanine + ammonium + ATP -> H+ + undecaprenyl-diphospho-(N-acetylglucosamine)-N-acetylmuramoyl-L-alanyl-gamma-D-isoglutaminyl-N-(beta-D-asparaginyl)-L-lysyl-D-alanyl-D-alanine + AMP + diphosphate  (CCO-CYTOSOL)
   Genes: (CA_C2243) or (CA_C2249)

197. 3-isopropylmalate dehydratase (RXN-13163), EC 4.2.1.33
   (2R,3S)-3-isopropylmalate <-> (2S)-2-isopropylmalate  (CCO-CYTOSOL)
   Genes: (CA_C3173) or (CA_C3172)

198. Nucleoside triphosphate pyrophosphorylase (datp) (RXN0-384), EC 3.6.1.19
   dATP + H2O <-> H+ + dAMP + diphosphate  (CCO-CYTOSOL)
   Genes: CA_C2274

199. LONG-CHAIN-FATTY-ACYL-COA-REDUCTASE-RXN, EC 1.2.1.50
   a long-chain aldehyde + CoA + NADP+ <-> a long-chain acyl-CoA + NADPH + H+  (CCO-CYTOSOL)
   Genes: CA_C2287

200. RXN-1021, EC 1.2.1.50
   a very-long-chain aldehyde + CoA + NADP+ <-> a very long chain fatty acyl-CoA + NADPH + H+  (CCO-CYTOSOL)
   Genes: CA_C2287

201. Peptidylproline cis-trans-isomerase (PEPTIDYLPROLYL-ISOMERASE-RXN), EC 5.2.1.8
   peptidylproline (omega = 180) <-> peptidylproline (omega = 0)  (CCO-CYTOSOL)
   Genes: (CA_C2769) or (CA_C3215)

202. L-asparaginyl-tRNAasn hydrolase (RXN-12460), EC 3.1.1.29
   an L-asparaginyl-[tRNAasn] + H2O -> L-asparagine + tRNAasn + 2 H+  (CCO-CYTOSOL)
   Genes: CA_C3217

203. (R)-2-phospho-3-sulfolactate phosphohydrolase (R229-RXN), EC 3.1.3.71
   (2R)-phospho-3-sulfolactate + H2O -> (2R)-3-sulfolactate + phosphate  (CCO-CYTOSOL)
   Genes: CA_C3233

204. RXN-8748, EC 3.1.3.1
   ethylphosphate + H2O -> phosphate + ethanol  (CCO-CYTOSOL)
   Genes: (CA_C2431) or (CA_C1434)

205. alcohol dehydrogenase (quinone) (RXN-11039), EC 1.1.5.5
   ethanol + an ubiquinone <-> acetaldehyde + an ubiquinol  (CCO-CYTOSOL)
   Genes: (CA_P0035) or (CA_P0059) or (CA_P0162) or (CA_C3375)

206. L-Allothreonine acetaldehyde-lyase (LTAA-RXN), EC 4.1.2.48, 4.1.2.49
   L-allo-threonine <-> glycine + acetaldehyde  (CCO-CYTOSOL)
   Genes: (CA_C3420) or (CA_C2264)

207. L-threo-3-phenylserine benzaldehyde-lyase (PHENYLSERINE-ALDOLASE-RXN), EC 4.1.2.26
   L-threo-3-phenylserine <-> benzaldehyde + glycine  (CCO-CYTOSOL)
   Genes: CA_C3420

208. NADH dehydrogenase (ubiquinone-8 ) (NADH-DEHYDROG-A-RXN), EC 1.6.5.3
   5 H+ [CCO-IN] + NADH [CCO-IN] + an ubiquinone [CCO-CYTOSOL] <-> 4 H+ [CCO-OUT] + NAD+ [CCO-IN] + an ubiquinol [CCO-CYTOSOL]
   Genes: CA_C2710

209. 1.15.1.2-RXN (_1.15.1.2-RXN)
   superoxide + a reduced rubredoxin + 2 H+ <-> hydrogen peroxide + an oxidized rubredoxin  (CCO-CYTOSOL)
   Genes: CA_C2450

210. NADH:guanosine-5'-phosphate oxidoreductase(deaminating) (GMP-REDUCT-RXN), EC 1.7.1.7
   ammonium + IMP + NADP+ <-> 2 H+ + GMP + NADPH  (CCO-CYTOSOL)
   Genes: CA_C3471

211. Carbonic acid hydro-lyase (CARBODEHYDRAT-RXN), EC 4.2.1.1
   carbonic acid <-> H2O + CO2  (CCO-CYTOSOL)
   Genes: (CA_C1048) or (CA_C2482)

212. carbon monoxide dehydrogenase complex (RXN-12907), EC 1.2.99.-
   carbon monoxide + H2O <-> CO2 + H2  (CCO-CYTOSOL)
   Genes: CA_C2498

213. 3.2.1.23-RXN (_3.2.1.23-RXN)
   a beta-D-galactoside + H2O -> a non galactosylated galactose acceptor + beta-D-galactose  (CCO-CYTOSOL)
   Genes: (CA_C0836) or (CA_C2514)

214. RXN0-5363, EC 5.4.1.-
   alpha-lactose <-> allolactose  (CCO-CYTOSOL)
   Genes: CA_C2514

215. 3-Ketolactose galactohydrolase (KETOLACTOSE-RXN), EC 3.2.1.23
   3'-ketolactose + H2O -> 3-keto-beta-D-galactose + beta-D-glucose  (CCO-CYTOSOL)
   Genes: CA_C2514

216. xyloglucan XXLG oligosaccharide beta-galactosidase (RXN-12398), EC 3.2.1.23
   XXLG xyloglucan oligosaccharide + H2O -> XXXG xyloglucan oligosaccharide + beta-D-galactose  (CCO-CYTOSOL)
   Genes: CA_C2514

217. xyloglucan XLXG oligosaccharide beta-galactosidase (RXN-12399), EC 3.2.1.23
   XLXG xyloglucan oligosaccharide + H2O -> XXXG xyloglucan oligosaccharide + beta-D-galactose  (CCO-CYTOSOL)
   Genes: CA_C2514

218. xyloglucan XLLG oligosaccharide beta-galactosidase (RXN-12400), EC 3.2.1.23
   XLLG xyloglucan oligosaccharide + 2 H2O -> XXXG xyloglucan oligosaccharide + 2 beta-D-galactose  (CCO-CYTOSOL)
   Genes: CA_C2514

219. cis,cis-delta19,31-3-oxo-C50:2-[acyl-carrier protein] reductase (RXN1G-951), EC 1.1.1.100
   a cis,cis-delta19,31-3-hydroxyC50:2-[acp] + NADP+ <-> a cis,cis-delta19,31-3-oxo-C50:2-[acp] + NADPH + H+  (CCO-CYTOSOL)
   Genes: (CA_C3462) or (CA_C2626) or (CA_C3574)

220. ATP:kanamycin 3'-O-phosphotransferase (KANAMYCIN-KINASE-RXN), EC 2.7.1.95
   a kanamycin + ATP <-> a kanamycin 3-phosphate + ADP + H+  (CCO-CYTOSOL)
   Genes: CA_C2572

221. cis,cis-delta11,29-3-oxo-C48:2-[acyl-carrier protein] reductase (RXN1G-853), EC 1.1.1.100
   a cis,cis-delta11,29-3-hydroxy C48:2-[acp] + NADP+ <-> a cis,cis-delta11,29-3-oxo-C48:2-[acp] + NADPH + H+  (CCO-CYTOSOL)
   Genes: (CA_C3462) or (CA_C2626) or (CA_C3574)

222. cis,cis-delta17,29-3-oxo-C48:2-[acyl-carrier protein] reductase (RXN1G-717), EC 1.1.1.100
   a cis,cis-delta17,29-3-hydroxyC48:2-[acp] + NADP+ <-> a cis,cis-delta17,29-3-oxo-C48:2-[acp] + NADPH + H+  (CCO-CYTOSOL)
   Genes: (CA_C3462) or (CA_C2626) or (CA_C3574)

223. cis,cis-delta11,23-3-oxo-C42:2-[acyl-carrier protein] reductase (RXN1G-637), EC 1.1.1.100
   a cis,cis-delta11,23-3-hydroxyC42:2-[acp] + NADP+ <-> a cis,cis-delta11,23-3-oxo-C42:2-[acp] + NADPH + H+  (CCO-CYTOSOL)
   Genes: (CA_C3462) or (CA_C2626) or (CA_C3574)

224. cis,cis-delta21,39-3-oxo-C58:2-[acyl-carrier protein] reductase (RXN1G-617), EC 1.1.1.100
   a cis,cis-delta21,39-3-hydroxyC58:2-[acp] + NADP+ <-> a cis,cis-delta21,39-3-oxo-C58:2-[acp] + NADPH + H+  (CCO-CYTOSOL)
   Genes: (CA_C3462) or (CA_C2626) or (CA_C3574)

225. D-Arabinose ketol-isomerase (DARABISOM-RXN), EC 5.3.1.3
   D-Arabinose <-> D-ribulose  (CCO-CYTOSOL)
   Genes: CA_C2610

226. cis,cis-delta9,27-3-oxo-C46:2-[acyl-carrier protein] reductase (RXN1G-613), EC 1.1.1.100
   a cis,cis-delta9,27-3-hydroxyC46:2-[acp] + NADP+ <-> a cis,cis-delta9,27-3-oxo-C46:2-[acp] + NADPH + H+  (CCO-CYTOSOL)
   Genes: (CA_C3462) or (CA_C2626) or (CA_C3574)

227. RXN-14969, EC 5.3.1.3
   D-altropyranose <-> D-psicose  (CCO-CYTOSOL)
   Genes: CA_C2610

228. 3-oxo-lignoceroyl-[acyl-carrier protein] reductase (RXN1G-508), EC 1.1.1.100
   a (3R)-3-hydroxylignoceroyl-[acp] + NADP+ <-> a 3-oxo-lignoceroyl-[acp] + NADPH + H+  (CCO-CYTOSOL)
   Genes: (CA_C3574) or (CA_C2626) or (CA_C3462)

229. 3-oxo-lignoceroyl-[acyl-carrier protein] synthase (RXN1G-499), EC 2.3.1.41
   a behenoyl-[acp] + malonyl-CoA + H+ <-> a 3-oxo-lignoceroyl-[acp] + CO2 + CoA  (CCO-CYTOSOL)
   Genes: (CA_C3573) or (CA_C3578)

230. cis,cis-delta15,27-3-oxo-C46:2-[acyl-carrier protein] reductase (RXN1G-481), EC 1.1.1.100
   a cis,cis-delta15,27-3-hydroxyC46:2-[acp] + NADP+ <-> a cis,cis-delta15,27-3-oxo-C46:2-[acp] + NADPH + H+  (CCO-CYTOSOL)
   Genes: (CA_C3462) or (CA_C2626) or (CA_C3574)

231. 3-oxo-behenoyl-[acyl-carrier protein] reductase (RXN1G-469), EC 1.1.1.100
   a (3R)-3-hydroxybehenoyl-[acp] + NADP+ <-> a 3-oxo-behenoyl-[acp] + NADPH + H+  (CCO-CYTOSOL)
   Genes: (CA_C3574) or (CA_C2626) or (CA_C3462)

232. 3-oxo-behenoyl-[acyl-carrier protein] synthase (RXN1G-460), EC 2.3.1.41
   arachidoyl-CoA + a malonyl-[acp] + H+ <-> CoA + a 3-oxo-behenoyl-[acp] + CO2  (CCO-CYTOSOL)
   Genes: (CA_P0088) or (CA_C0814) or (CA_C2008) or (CA_C2011) or (CA_C3573) or (CA_C3578)

233. 3-oxo-behenoyl-[acp] synthase (RXN1G-445), EC 2.3.1.41
   an arachidoyl-[acp] + malonyl-CoA + H+ <-> a 3-oxo-behenoyl-[acp] + CO2 + CoA  (CCO-CYTOSOL)
   Genes: (CA_C3573) or (CA_C3578)

234. cis,cis-delta19,37-3-oxo-C56:2-[acyl-carrier protein] reductase (RXN1G-409), EC 1.1.1.100
   a cis,cis-delta19,37-3-hydroxy-C56:2-[acp] + NADP+ <-> a cis,cis-delta19,37-3-oxo-C56:2-[acp] + NADPH + H+  (CCO-CYTOSOL)
   Genes: (CA_C3462) or (CA_C2626) or (CA_C3574)

235. cis,cis-delta5,17-3-oxo-C36:2-[acyl-carrier protein] reductase (RXN1G-408), EC 1.1.1.100
   a cis,cis-delta5,17-3-hydroxyC36:2[acp] + NADP+ <-> a cis,cis-delta5,17-3-oxo-C36:2-[acp] + NADPH + H+  (CCO-CYTOSOL)
   Genes: (CA_C3462) or (CA_C2626) or (CA_C3574)

236. cis,cis-delta7,25-3-oxo-C44:2-[acyl-carrier protein] reductase (RXN1G-384), EC 1.1.1.100
   a cis,cis-delta7,25-3-hydroxyC44:2-[acp] + NADP+ <-> a cis,cis-delta7,25-3-oxo-C44:2-[acp] + NADPH + H+  (CCO-CYTOSOL)
   Genes: (CA_C3462) or (CA_C2626) or (CA_C3574)

237. L-Arginine amidinohydrolase (ARGINASE-RXN), EC 3.5.3.1
   H2O + L-arginine <-> urea + L-ornithine  (CCO-CYTOSOL)
   Genes: (CA_C1054) or (CA_C2647)

238. RXN-34, EC 3.5.3.1
   L-canavanine + H2O <-> H+ + L-canaline + urea  (CCO-CYTOSOL)
   Genes: (CA_C1054) or (CA_C2647)

239. 3-oxo-arachidoyl-[acp] reductase (RXN1G-349), EC 1.1.1.100
   a (3R)-3-hydroxyarachidoyl-[acp] + NADP+ <-> a 3-oxo-arachidoyl-[acp] + NADPH + H+  (CCO-CYTOSOL)
   Genes: (CA_C3574) or (CA_C2626) or (CA_C3462)

240. 3-oxo-arachidoyl-[acp] synthase (RXN1G-368), EC 2.3.1.41
   a stearoyl-[acp] + malonyl-CoA + H+ <-> a 3-oxo-arachidoyl-[acp] + CO2 + CoA  (CCO-CYTOSOL)
   Genes: (CA_C3573) or (CA_C3578)

241. cis,cis-delta7,19-3-oxo-C38:2-[acyl-carrier protein] reductase (RXN1G-262), EC 1.1.1.100
   a cis,cis-delta7,19-3-hydroxyC38:2-[acp] + NADP+ <-> a cis,cis-delta7,19-3-oxo-C38:2-[acp] + NADPH + H+  (CCO-CYTOSOL)
   Genes: (CA_C3462) or (CA_C2626) or (CA_C3574)

242. (S)-Dihydroorotate:(acceptor) oxidoreductase (OROTATE-REDUCTASE-NADH-RXN), EC 1.3.1.14
   (S)-dihydroorotate + NAD+ <-> H+ + orotate + NADH  (CCO-CYTOSOL)
   Genes: CA_C2650

243. cis,cis-delta9,21-3-oxo-C40:2-[acyl-carrier protein] reductase (RXN1G-252), EC 1.1.1.100
   a cis,cis-delta9,21-3-hydroxyC40:2-[acp] + NADP+ <-> a cis,cis-delta9,21-3-oxo-C40:2-[acp] + NADPH + H+  (CCO-CYTOSOL)
   Genes: (CA_C3462) or (CA_C2626) or (CA_C3574)

244. cis,cis-delta13,25-3-oxo-C44:2-[acyl-carrier protein] reductase (RXN1G-203), EC 1.1.1.100
   a cis,cis-delta13,25-3-hydroxyC44:2-[acp] + NADP+ <-> a cis,cis-delta13,25-3-oxo-C44:2-[acp] + NADPH + H+  (CCO-CYTOSOL)
   Genes: (CA_C3462) or (CA_C2626) or (CA_C3574)

245. cis,cis-delta17,35-3-oxo-C54:2-[acyl-carrier protein] reductase (RXN1G-184), EC 1.1.1.100
   a cis,cis-delta17,35-3-hydroxyC54:2-[acp] + NADP+ <-> a cis,cis-delta17,35-3-oxo-C54:2-[acp] + NADPH + H+  (CCO-CYTOSOL)
   Genes: (CA_C3462) or (CA_C2626) or (CA_C3574)

246. Pus10 (RXN-11839), EC 5.4.99.25
   a uridine55 in tRNA <-> a tRNA pseudouridine55  (CCO-CYTOSOL)
   Genes: (CA_C1015) or (CA_C1266) or (CA_C1851) or (CA_C2114) or (CA_C2676)

247. cis,cis-delta5,23-3-oxo-C42:2-[acyl-carrier protein] reductase (RXN1G-182), EC 1.1.1.100
   a cis,cis-delta5,23-3-hydroxyC42:2-[acp] + NADP+ <-> a cis,cis-delta5,23-3-oxo-C42:2-[acp] + NADPH + H+  (CCO-CYTOSOL)
   Genes: (CA_C3462) or (CA_C2626) or (CA_C3574)

248. RXN0-5190, EC 4.2.2.-
   a peptidoglycan dimer (generic) <-> a lipid II + GlcNAc-1,6-anhydro-MurNAc-pentapeptide  (CCO-CYTOSOL)
   Genes: (CA_C1232) or (CA_C2045) or (CA_C2677)

249. 3.4.16.4-RXN (_3.4.16.4-RXN)
   a lipid II + H2O -> a N-acetylglucosamine--N-acetylmuramyl-(tetrapeptide) pyrophosphoryl-undecaprenol + D-alanine  (CCO-CYTOSOL)
   Genes: (CA_C0993) or (CA_C1267) or (CA_C2057) or (CA_C2063) or (CA_C3297)

250. cis,cis-delta15,33-3-oxo-C52:2-[acyl-carrier protein] reductase (RXN1G-1247), EC 1.1.1.100
   a cis,cis-delta15,33-3-hydroxy C52:2-[acp] + NADP+ <-> a cis,cis-delta15,33-3-oxo-C52:2-[acp] + NADPH + H+  (CCO-CYTOSOL)
   Genes: (CA_C3462) or (CA_C2626) or (CA_C3574)

251. cis,cis-delta13,31-3-oxo-C50:2-[acyl-carrier protein] reductase (RXN1G-1050), EC 1.1.1.100
   a cis,cis-delta13,31-3-hydroxy C50:2-[acp] + NADP+ <-> a cis,cis-delta13,31-3-oxo-C50:2-[acp] + NADPH + H+  (CCO-CYTOSOL)
   Genes: (CA_C3462) or (CA_C2626) or (CA_C3574)

252. 3-oxo-cis-vaccenoyl-[acyl-carrier protein] reductase (RXN-9556), EC 1.1.1.100
   (R)-3-hydroxy-cis-vacc-11-enoyl-[acp] + NADP+ <-> a 3-oxo-cis-vacc-11-enoyl-[acp] + NADPH + H+  (CCO-CYTOSOL)
   Genes: (CA_C3574) or (CA_C2626) or (CA_C3462)

253. 3-oxo-petroslinoyl-[acyl-carrier protein] reductase (RXN-9552), EC 1.1.1.100
   a (3R)-3-hydroxypetroselinoyl-[acp] + NADP+ <-> a 3-oxo-petroselinoyl-[acp] + NADPH + H+  (CCO-CYTOSOL)
   Genes: (CA_C3574) or (CA_C2626) or (CA_C3462)

254. NADH dehydrogenase (ubiquinone-8 ) (RXN0-5330), EC 1.6.5.9
   an ubiquinone [CCO-CYTOSOL] + H+ [CCO-IN] + NADH [CCO-IN] -> an ubiquinol [CCO-CYTOSOL] + NAD+ [CCO-IN]
   Genes: CA_C2710

255. RXN-13008, EC 2.3.1.86
   a (3R)-3-hydroxy-docosapentaenoyl-[acp] + NADP+ <-> a 3-oxo-docosapentaenoyl [acp] + NADPH + H+  (CCO-CYTOSOL)
   Genes: (CA_C3574) or (CA_C2626) or (CA_C3462)

256. RXN-12994-CPD-14422/NADH/PROTON//CPD-14419/NAD.37., EC 1.1.1.100
   3-oxo-eicosatrienoyl-CoA + NADH + H+ <-> 3-hydroxy-eicosatrienoyl-CoA + NAD+  (CCO-CYTOSOL)
   Genes: (CA_C3462) or (CA_C2626) or (CA_C3574)

257. RXN-12994-CPD-14422/NADPH/PROTON//CPD-14419/NADP.39., EC 1.1.1.100
   3-oxo-eicosatrienoyl-CoA + NADPH + H+ <-> 3-hydroxy-eicosatrienoyl-CoA + NADP+  (CCO-CYTOSOL)
   Genes: (CA_C3462) or (CA_C2626) or (CA_C3574)

258. 3.4.13.21-RXN (_3.4.13.21-RXN)
   a dipetide with an N-terminal L-aspartate + H2O -> L-aspartate + a standard alpha amino acid  (CCO-CYTOSOL)
   Genes: CA_C2723

259. RXN-10, EC 6.3.4.5
   O-ureidohomoserine + L-aspartate + ATP -> H+ + canavaninosuccinate + AMP + diphosphate  (CCO-CYTOSOL)
   Genes: CA_C0973

260. RXN-22, EC 4.3.2.1
   canavaninosuccinate <-> L-canavanine + fumarate  (CCO-CYTOSOL)
   Genes: CA_C0974

261. RXN-10060, EC 1.1.1.100
   a (3R)-3-hydroxycerotoyl-[acp] + NADP+ <-> a 3-oxo-cerotoyl-[acp] + NADPH + H+  (CCO-CYTOSOL)
   Genes: (CA_C3574) or (CA_C2626) or (CA_C3462)

262. RXN-10059, EC 2.3.1.41
   a lignoceroyl-[acp] + malonyl-CoA + H+ <-> a 3-oxo-cerotoyl-[acp] + CoA + CO2  (CCO-CYTOSOL)
   Genes: (CA_C3573) or (CA_C3578)

263. RXN-13443-CPD-14423/NADH/PROTON//CPD-14424/NAD.37., EC 1.1.1.100
   3-oxo-docosapentaenoyl-CoA + NADH + H+ -> 3-hydroxy-docosapentaenoyl-CoA + NAD+  (CCO-CYTOSOL)
   Genes: (CA_C3462) or (CA_C2626) or (CA_C3574)

264. RXN-13443-CPD-14423/NADPH/PROTON//CPD-14424/NADP.39., EC 1.1.1.100
   3-oxo-docosapentaenoyl-CoA + NADPH + H+ -> 3-hydroxy-docosapentaenoyl-CoA + NADP+  (CCO-CYTOSOL)
   Genes: (CA_C3462) or (CA_C2626) or (CA_C3574)

265. [protein]-L-serine phosphatase (RXN-9920), EC 3.1.3.-
   a protein L-serine phosphate + H2O -> a [protein]-L-serine + phosphate  (CCO-CYTOSOL)
   Genes: (CA_C0035) or (CA_C2787)

266. FMNH2:NAD+ oxidoreductase (RXN-9510), EC 1.5.1.42
   FMNH2 + NAD+ <-> FMN + NADH + 2 H+  (CCO-CYTOSOL)
   Genes: (CA_C1044) or (CA_C2798)

267. 3-oxo-palmitoyl-[acyl-carrier protein] synthase (RXN-9654), EC 2.3.1.86
   a myristoyl-[acp] + malonyl-CoA + H+ <-> a 3-oxo-palmitoyl-[acp] + CO2 + CoA  (CCO-CYTOSOL)
   Genes: (CA_C3573) or (CA_C3578)

268. 3-oxo-meristoyl-[acyl-carrier protein] synthase (RXN-9653), EC 2.3.1.86
   a dodecanoyl-[acp] + malonyl-CoA + H+ <-> a 3-oxo-myristoyl-[acp] + CO2 + CoA  (CCO-CYTOSOL)
   Genes: (CA_C3573) or (CA_C3578)

269. 1,3-diphosphoglycerate phosphatase (ACYLPHOSPHATASE-RXN), EC 3.6.1.7
   H2O + an acyl phosphate <-> phosphate + a carboxylate + H+  (CCO-CYTOSOL)
   Genes: CA_C2830

270. 6.2.1.19-RXN (_6.2.1.19-RXN)
   an acyl-protein synthetase + a carboxylate + ATP -> an acyl-protein thioester + diphosphate + AMP  (CCO-CYTOSOL)
   Genes: CA_C2288

271. 3-oxo-dodecanoyl-[acyl-carrier protein] synthase (RXN-9652), EC 2.3.1.86
   a decanoyl-[acp] + malonyl-CoA + H+ <-> a 3-oxo-dodecanoyl-[acp] + CO2 + CoA  (CCO-CYTOSOL)
   Genes: (CA_C3573) or (CA_C3578)

272. 3-oxo-decanoyl-[acyl-carrier protein] synthase (RXN-9651), EC 2.3.1.86
   an octanoyl-[acp] + malonyl-CoA + H+ <-> a 3-oxo-decanoyl-[acp] + CO2 + CoA  (CCO-CYTOSOL)
   Genes: (CA_C3573) or (CA_C3578)

273. 3-oxo-hexanoyl-[acyl-carrier protein] synthase (RXN-9648), EC 2.3.1.86
   a butyryl-[acp] + malonyl-CoA + H+ <-> a 3-oxo-hexanoyl-[acp] + CO2 + CoA  (CCO-CYTOSOL)
   Genes: (CA_C3573) or (CA_C3578)

274. PPT-phosphatase (PROTEIN-TYROSINE-PHOSPHATASE-RXN), EC 3.1.3.48
   a [protein]-L-tyrosine phosphate + H2O -> phosphate + a [protein]-L-tyrosine  (CCO-CYTOSOL)
   Genes: CA_C2881

275. RXN-14349-ALPHA-MALTOSE/WATER//GLC/ALPHA-GLUCOSE.39., EC 3.2.1.20
   alpha-maltose + H2O -> beta-D-glucose + alpha-D-glucose  (CCO-CYTOSOL)
   Genes: (CA_C2252) or (CA_C2891)

276. RXN-14350, EC 3.2.1.20
   H2O + maltose -> 2 glucose  (CCO-CYTOSOL)
   Genes: (CA_C2252) or (CA_C2891)

277. D-Glucose 6-sulfate sulfohydrolase (GLYCOSULFATASE-RXN), EC 3.1.6.3
   H2O + D-glucose 6-sulfate -> H+ + sulfate + beta-D-glucose  (CCO-CYTOSOL)
   Genes: CA_P0047

278. RXN-14283, EC 3.2.1.20
   maltoheptaose + H2O -> maltohexaose + alpha-D-glucose  (CCO-CYTOSOL)
   Genes: (CA_C2252) or (CA_C2891)

279. RXN-2141, EC 3.2.1.20
   alpha-maltose + H2O -> 2 alpha-D-glucose  (CCO-CYTOSOL)
   Genes: (CA_C2891) or (CA_C2252)

280. RXN-10606, EC 2.4.1.17
   L-thyroxine + UDP-alpha-D-glucuronate <-> H+ + L-thyroxine phenolic beta-D-glucuronide + UDP  (CCO-CYTOSOL)
   Genes: CA_C2897

281. Potassium ABC transporter (TRANS-RXN-2), EC 3.6.3.12
   K+ [CCO-OUT] + H2O [CCO-IN] + ATP [CCO-IN] -> K+ [CCO-IN] + phosphate [CCO-IN] + ADP [CCO-IN] + H+ [CCO-IN]

282. 3.6.3.12-RXN (_3.6.3.12-RXN)
   ATP [CCO-IN] + H2O [CCO-IN] + K+ [CCO-OUT] <-> ADP [CCO-IN] + phosphate [CCO-IN] + K+ [CCO-IN] + H+ [CCO-IN]

283. RXN-10607, EC 2.4.1.17
   4-(3-iodo-4-hydroxy-phenoxy)-3,5-diiodophenylalanine + UDP-alpha-D-glucuronate <-> H+ + 3,5,3'-triiodo-L-thyronine phenolic beta-D-glucuronide + UDP  (CCO-CYTOSOL)
   Genes: CA_C2897

284. RXN-10608, EC 2.4.1.17
   L-thyroxine + UDP-alpha-D-glucuronate <-> H+ + L-thyroxine acyl beta-D-glucuronide + UDP  (CCO-CYTOSOL)
   Genes: CA_C2897

285. RXN-10609, EC 2.4.1.17
   4-(3-iodo-4-hydroxy-phenoxy)-3,5-diiodophenylalanine + UDP-alpha-D-glucuronate <-> H+ + 3,5,3'-triiodo-L-thyronine acyl beta-D-glucuronide + UDP  (CCO-CYTOSOL)
   Genes: CA_C2897

286. RXN-10616, EC 2.4.1.17
   tetraiodothyroacetate + UDP-alpha-D-glucuronate <-> H+ + tetraiodothyroacetate ether glucuronide + UDP  (CCO-CYTOSOL)
   Genes: CA_C2897

287. RXN-10617, EC 2.4.1.17
   tetraiodothyroacetate + UDP-alpha-D-glucuronate <-> tetraiodothyroacetate ester glucuronide + UDP  (CCO-CYTOSOL)
   Genes: CA_C2897

288. RXN-10618, EC 2.4.1.17
   3,3',5-triiodothyroacetate + UDP-alpha-D-glucuronate <-> triiodothyroacetate ester glucuronide + UDP  (CCO-CYTOSOL)
   Genes: CA_C2897

289. RXN-10619, EC 2.4.1.17
   3,3',5-triiodothyroacetate + UDP-alpha-D-glucuronate <-> H+ + triiodothyroacetate ether glucuronide + UDP  (CCO-CYTOSOL)
   Genes: CA_C2897

290. 5-hydroxytryptophol UDP-glucuronosyltransferase (RXN-10784), EC 2.4.1.17
   5-hydroxytryptophol + UDP-alpha-D-glucuronate <-> 5-hydroxytryptophol glucuronide + UDP  (CCO-CYTOSOL)
   Genes: CA_C2897

291. N-acetylserotonin UDP-glucuronosyltransferase (RXN-11060), EC 2.4.1.17
   N-acetyl-serotonin + UDP-alpha-D-glucuronate <-> N-acetyl-serotonin glucuronide + UDP  (CCO-CYTOSOL)
   Genes: CA_C2897

292. RXN-13607, EC 2.4.1.17
   mycophenolate + UDP-alpha-D-glucuronate <-> mycophenolic acid O-acyl-glucuronide + UDP  (CCO-CYTOSOL)
   Genes: CA_C2897

293. RXN-13608, EC 2.4.1.17
   mycophenolate + UDP-alpha-D-glucuronate <-> mycophenolic acid phenolic glucuronide + UDP + H+  (CCO-CYTOSOL)
   Genes: CA_C2897

294. RXN66-162, EC 2.4.1.17
   trans-3'-hydroxycotinine + UDP-alpha-D-glucuronate <-> H+ + trans-3-hydroxycotinine-glucuronide + UDP  (CCO-CYTOSOL)
   Genes: CA_C2897

295. RXN66-168, EC 2.4.1.17
   cotinine + UDP-alpha-D-glucuronate <-> cotinine-glucuronide + UDP  (CCO-CYTOSOL)
   Genes: CA_C2897

296. RXN66-83, EC 2.4.1.17
   (S)-nicotine + UDP-alpha-D-glucuronate <-> nicotine-glucuronide + UDP  (CCO-CYTOSOL)
   Genes: CA_C2897

297. 1-naphthol glucuronyltransferase (UDP-GLUCURONOSYLTRANSFERASE-RXN), EC 2.4.1.17
   a non-glucuronosylated glucuronoside acceptor + UDP-alpha-D-glucuronate <-> a glucuronosylated glucuronoside acceptor + UDP  (CCO-CYTOSOL)
   Genes: CA_C2897

298. RXN-9000, EC 2.4.1.17
   oleanolate + UDP-alpha-D-glucuronate <-> H+ + oleanolate 3 beta-D-glucuronoside + UDP  (CCO-CYTOSOL)
   Genes: CA_C2897